PRPP synthesis in an organism or community that the file does not name
Subsystem of Model Exported from COBRA Toolbox (emilpaulitz/PCM), a genome-scale metabolic model of an organism or community that the file does not name. It holds 4 reactions and 4 genes.

reaction | equation | compartment | EC | gene rule | PMID
R5PDPK_h_EXP_1: R5P diphosphokinase | Adenosine 5-triphosphate + D-Ribose 5-phosphate + 0.0332708 prot_G00222 -> Adenosine 5-monophosphate + H+, proton + 5-Phosphoribosyl 1-pyrophosphate | chloroplast | 2.7.6.1 | ATAre_1_1G19580 | -
R5PDPK_h_EXP_2: R5P diphosphokinase | Adenosine 5-triphosphate + D-Ribose 5-phosphate + 0.0322017 prot_G00110 -> Adenosine 5-monophosphate + H+, proton + 5-Phosphoribosyl 1-pyrophosphate | chloroplast | 2.7.6.1 | ATAre_1_1G38630 | -
R5PDPK_h_EXP_3: R5P diphosphokinase | Adenosine 5-triphosphate + D-Ribose 5-phosphate + 0.0325179 prot_G00581 -> Adenosine 5-monophosphate + H+, proton + 5-Phosphoribosyl 1-pyrophosphate | chloroplast | 2.7.6.1 | ATAre_1_2G33660 | -
R5PDPK_h_EXP_4: R5P diphosphokinase | Adenosine 5-triphosphate + D-Ribose 5-phosphate + 0.0317078 prot_G00553 -> Adenosine 5-monophosphate + H+, proton + 5-Phosphoribosyl 1-pyrophosphate | chloroplast | 2.7.6.1 | ATAre_1_2G42680 | -

Genes: ATAre_1_1G19580, ATAre_1_1G38630, ATAre_1_2G33660, ATAre_1_2G42680